Pathway: Fatty acid metabolism - Clostridium perfringens SM101
KEGG pathway cpr01212
Organism: Clostridium perfringens SM101 (Prokaryotes > Bacteria > Clostridia > Clostridium)
Genes are placed on KEGG's reference pathway by orthology. The organism may not use every step.
Class: Pathway map

[Fatty acid biosynthesis, elongation (module M00083, complete in this genome)]
Step 1: Acetyl-[acyl-carrier protein] + Malonyl-[acyl-carrier protein] => Acetoacetyl-[acp]. Acetyl-[acyl-carrier protein] + Malonyl-[acyl-carrier protein] <=> Acetoacetyl-[acp] + CO2 + Acyl-carrier protein (R04355, EC 2.3.1.179). Catalysed by 3-oxoacyl-[acyl-carrier-protein] synthase II: fabF (CPR_1139).
Step 2: Acetoacetyl-[acp] => (3R)-3-Hydroxybutanoyl-[acyl-carrier protein]. (3R)-3-Hydroxybutanoyl-[acyl-carrier protein] + NADP+ <=> Acetoacetyl-[acp] + NADPH + H+ (R04533, EC 1.1.1.100). Catalysed by 3-oxoacyl-[acyl-carrier protein] reductase: fabG (CPR_1138), fabG (CPR_1893).
Step 3: (3R)-3-Hydroxybutanoyl-[acyl-carrier protein] => But-2-enoyl-[acyl-carrier protein]. (3R)-3-Hydroxybutanoyl-[acyl-carrier protein] <=> But-2-enoyl-[acyl-carrier protein] + H2O (R04428, EC 4.2.1.59). Catalysed by 3-hydroxyacyl-[acyl-carrier-protein] dehydratase: fabZ (CPR_1141).
Step 4: But-2-enoyl-[acyl-carrier protein] => Butyryl-[acp]. Butyryl-[acp] + NAD+ <=> But-2-enoyl-[acyl-carrier protein] + NADH + H+ (R04429, EC 1.3.1.9). Catalysed by enoyl-[acyl-carrier protein] reductase / trans-2-enoyl-CoA reductase (NAD+): CPR_2045.
Step 5: Butyryl-[acp] + Malonyl-[acyl-carrier protein] => 3-Oxohexanoyl-[acp]. Butyryl-[acp] + Malonyl-[acyl-carrier protein] <=> 3-Oxohexanoyl-[acp] + CO2 + Acyl-carrier protein (R04952, EC 2.3.1.179). Catalysed by 3-oxoacyl-[acyl-carrier-protein] synthase II: fabF.
Step 6: 3-Oxohexanoyl-[acp] => (3R)-3-Hydroxyhexanoyl-[acyl-carrier protein]. (3R)-3-Hydroxyhexanoyl-[acyl-carrier protein] + NADP+ <=> 3-Oxohexanoyl-[acp] + NADPH + H+ (R04953, EC 1.1.1.100). Catalysed by 3-oxoacyl-[acyl-carrier protein] reductase: fabG.
Step 7: (3R)-3-Hydroxyhexanoyl-[acyl-carrier protein] => trans-Hex-2-enoyl-[acp]. (3R)-3-Hydroxyhexanoyl-[acyl-carrier protein] <=> trans-Hex-2-enoyl-[acp] + H2O (R04954, EC 4.2.1.59). Catalysed by 3-hydroxyacyl-[acyl-carrier-protein] dehydratase: fabZ.
Step 8: trans-Hex-2-enoyl-[acp] => Hexanoyl-[acp]. Hexanoyl-[acp] + NAD+ <=> trans-Hex-2-enoyl-[acp] + NADH + H+ (R04955, EC 1.3.1.9). Catalysed by enoyl-[acyl-carrier protein] reductase / trans-2-enoyl-CoA reductase (NAD+): CPR_2045.
Step 9: Hexanoyl-[acp] + Malonyl-[acyl-carrier protein] => 3-Oxooctanoyl-[acp]. Hexanoyl-[acp] + Malonyl-[acyl-carrier protein] <=> 3-Oxooctanoyl-[acp] + CO2 + Acyl-carrier protein (R04957, EC 2.3.1.179). Catalysed by 3-oxoacyl-[acyl-carrier-protein] synthase II: fabF.
Step 10: 3-Oxooctanoyl-[acp] => (3R)-3-Hydroxyoctanoyl-[acyl-carrier protein]. (3R)-3-Hydroxyoctanoyl-[acyl-carrier protein] + NADP+ <=> 3-Oxooctanoyl-[acp] + NADPH + H+ (R04536, EC 1.1.1.100). Catalysed by 3-oxoacyl-[acyl-carrier protein] reductase: fabG.
Step 11: (3R)-3-Hydroxyoctanoyl-[acyl-carrier protein] => trans-Oct-2-enoyl-[acp]. (3R)-3-Hydroxyoctanoyl-[acyl-carrier protein] <=> trans-Oct-2-enoyl-[acp] + H2O (R04537, EC 4.2.1.59). Catalysed by 3-hydroxyacyl-[acyl-carrier-protein] dehydratase: fabZ.
Step 12: trans-Oct-2-enoyl-[acp] => Octanoyl-[acp]. Octanoyl-[acp] + NAD+ <=> trans-Oct-2-enoyl-[acp] + NADH + H+ (R04958, EC 1.3.1.9). Catalysed by enoyl-[acyl-carrier protein] reductase / trans-2-enoyl-CoA reductase (NAD+): CPR_2045.
Step 13: Octanoyl-[acp] + Malonyl-[acyl-carrier protein] => 3-Oxodecanoyl-[acp]. Octanoyl-[acp] + Malonyl-[acyl-carrier protein] <=> 3-Oxodecanoyl-[acp] + CO2 + Acyl-carrier protein (R04960, EC 2.3.1.179). Catalysed by 3-oxoacyl-[acyl-carrier-protein] synthase II: fabF.
Step 14: 3-Oxodecanoyl-[acp] => (3R)-3-Hydroxydecanoyl-[acyl-carrier protein]. (3R)-3-Hydroxydecanoyl-[acyl-carrier protein] + NADP+ <=> 3-Oxodecanoyl-[acp] + NADPH (R04534, EC 1.1.1.100). Catalysed by 3-oxoacyl-[acyl-carrier protein] reductase: fabG.
Step 15: (3R)-3-Hydroxydecanoyl-[acyl-carrier protein] => trans-Dec-2-enoyl-[acp]. (3R)-3-Hydroxydecanoyl-[acyl-carrier protein] <=> trans-Dec-2-enoyl-[acp] + H2O (R04535, EC 4.2.1.59). Catalysed by 3-hydroxyacyl-[acyl-carrier-protein] dehydratase: fabZ.
Step 16: trans-Dec-2-enoyl-[acp] => Decanoyl-[acp]. Decanoyl-[acp] + NAD+ <=> trans-Dec-2-enoyl-[acp] + NADH + H+ (R04961, EC 1.3.1.9). Catalysed by enoyl-[acyl-carrier protein] reductase / trans-2-enoyl-CoA reductase (NAD+): CPR_2045.
Step 17: Decanoyl-[acp] + Malonyl-[acyl-carrier protein] => 3-Oxododecanoyl-[acp]. Decanoyl-[acp] + Malonyl-[acyl-carrier protein] <=> 3-Oxododecanoyl-[acp] + CO2 + Acyl-carrier protein (R04963, EC 2.3.1.179). Catalysed by 3-oxoacyl-[acyl-carrier-protein] synthase II: fabF.
Step 18: 3-Oxododecanoyl-[acp] => (3R)-3-Hydroxydodecanoyl-[acyl-carrier protein]. (3R)-3-Hydroxydodecanoyl-[acyl-carrier protein] + NADP+ <=> 3-Oxododecanoyl-[acp] + NADPH + H+ (R04964, EC 1.1.1.100). Catalysed by 3-oxoacyl-[acyl-carrier protein] reductase: fabG.
Step 19: (3R)-3-Hydroxydodecanoyl-[acyl-carrier protein] => trans-Dodec-2-enoyl-[acp]. (3R)-3-Hydroxydodecanoyl-[acyl-carrier protein] <=> trans-Dodec-2-enoyl-[acp] + H2O (R04965, EC 4.2.1.59). Catalysed by 3-hydroxyacyl-[acyl-carrier-protein] dehydratase: fabZ.
Step 20: trans-Dodec-2-enoyl-[acp] => Dodecanoyl-[acyl-carrier protein]. Dodecanoyl-[acyl-carrier protein] + NAD+ <=> trans-Dodec-2-enoyl-[acp] + NADH + H+ (R04724, EC 1.3.1.9). Catalysed by enoyl-[acyl-carrier protein] reductase / trans-2-enoyl-CoA reductase (NAD+): CPR_2045.
Step 21: Dodecanoyl-[acyl-carrier protein] + Malonyl-[acyl-carrier protein] => 3-Oxotetradecanoyl-[acp]. Dodecanoyl-[acyl-carrier protein] + Malonyl-[acyl-carrier protein] <=> 3-Oxotetradecanoyl-[acp] + CO2 + Acyl-carrier protein (R04726, EC 2.3.1.179). Catalysed by 3-oxoacyl-[acyl-carrier-protein] synthase II: fabF.
Step 22: 3-Oxotetradecanoyl-[acp] => (3R)-3-Hydroxytetradecanoyl-[acyl-carrier protein]. (3R)-3-Hydroxytetradecanoyl-[acyl-carrier protein] + NADP+ <=> 3-Oxotetradecanoyl-[acp] + NADPH + H+ (R04566, EC 1.1.1.100). Catalysed by 3-oxoacyl-[acyl-carrier protein] reductase: fabG.
Step 23: (3R)-3-Hydroxytetradecanoyl-[acyl-carrier protein] => trans-Tetradec-2-enoyl-[acp]. (3R)-3-Hydroxytetradecanoyl-[acyl-carrier protein] <=> trans-Tetradec-2-enoyl-[acp] + H2O (R04568, EC 4.2.1.59). Catalysed by 3-hydroxyacyl-[acyl-carrier-protein] dehydratase: fabZ.
Step 24: trans-Tetradec-2-enoyl-[acp] => Tetradecanoyl-[acp]. Tetradecanoyl-[acp] + NAD+ <=> trans-Tetradec-2-enoyl-[acp] + NADH + H+ (R04966, EC 1.3.1.9). Catalysed by enoyl-[acyl-carrier protein] reductase / trans-2-enoyl-CoA reductase (NAD+): CPR_2045.
Step 25: Tetradecanoyl-[acp] + Malonyl-[acyl-carrier protein] => 3-Oxohexadecanoyl-[acp]. Tetradecanoyl-[acp] + Malonyl-[acyl-carrier protein] <=> 3-Oxohexadecanoyl-[acp] + CO2 + Acyl-carrier protein (R04968, EC 2.3.1.179). Catalysed by 3-oxoacyl-[acyl-carrier-protein] synthase II: fabF.
Step 26: 3-Oxohexadecanoyl-[acp] => (3R)-3-Hydroxypalmitoyl-[acyl-carrier protein]. (3R)-3-Hydroxypalmitoyl-[acyl-carrier protein] + NADP+ <=> 3-Oxohexadecanoyl-[acp] + NADPH + H+ (R04543, EC 1.1.1.100). Catalysed by 3-oxoacyl-[acyl-carrier protein] reductase: fabG.
Step 27: (3R)-3-Hydroxypalmitoyl-[acyl-carrier protein] => trans-Hexadec-2-enoyl-[acp]. (3R)-3-Hydroxypalmitoyl-[acyl-carrier protein] <=> trans-Hexadec-2-enoyl-[acp] + H2O (R04544, EC 4.2.1.59). Catalysed by 3-hydroxyacyl-[acyl-carrier-protein] dehydratase: fabZ.
Step 28: trans-Hexadec-2-enoyl-[acp] => Hexadecanoyl-[acp]. Hexadecanoyl-[acp] + NAD+ <=> trans-Hexadec-2-enoyl-[acp] + NADH + H+ (R04969, EC 1.3.1.9). Catalysed by enoyl-[acyl-carrier protein] reductase / trans-2-enoyl-CoA reductase (NAD+): CPR_2045.

[Fatty acid biosynthesis, initiation (module M00082, complete in this genome)]
Step 1: Acetyl-CoA => Malonyl-CoA. ATP + Acetyl-CoA + HCO3- <=> ADP + Orthophosphate + Malonyl-CoA (R00742, EC 6.4.1.2). Catalysed by acetyl-CoA carboxylase, biotin carboxylase subunit: accC (CPR_1142); acetyl-CoA carboxylase carboxyl transferase subunit alpha: accA (CPR_1144); acetyl-CoA carboxylase carboxyl transferase subunit beta: accD (CPR_1143); acetyl-CoA carboxylase biotin carboxyl carrier protein: accB (CPR_1140).
Step 2: Malonyl-CoA => Malonyl-[acyl-carrier protein]. Malonyl-CoA + Acyl-carrier protein <=> CoA + Malonyl-[acyl-carrier protein] (R01626, EC 2.3.1.39). Catalysed by [acyl-carrier-protein] S-malonyltransferase: fabD (CPR_1137).
Step 3: From the substrate of step 1: Acetyl-CoA => Acetyl-[acyl-carrier protein]. Reaction R01624. No gene is listed for this step.
Step 4: Acetyl-[acyl-carrier protein] + Malonyl-[acyl-carrier protein] => Acetoacetyl-[acp]. Reaction R04355 (fabF), as in step 1 of module M00083.
* Alternative to steps 3-4: Acetyl-CoA + Malonyl-[acyl-carrier protein] => Acetoacetyl-[acp]. Acetyl-CoA + Malonyl-[acyl-carrier protein] <=> Acetoacetyl-[acp] + CoA + CO2 (R10707, EC 2.3.1.180). Catalysed by 3-oxoacyl-[acyl-carrier-protein] synthase III: fabH (CPR_1136).

[Further reactions]
* Hexanoyl-CoA => trans-Hex-2-enoyl-CoA. Hexanoyl-CoA + FAD <=> trans-Hex-2-enoyl-CoA + FADH2 (R04751, EC 1.3.8.1). Catalysed by butyryl-CoA dehydrogenase: bcd (CPR_2286).
* 3-Oxohexanoyl-CoA <=> Butanoyl-CoA + Acetyl-CoA. Acetyl-CoA + Butanoyl-CoA <=> CoA + 3-Oxohexanoyl-CoA (R01177, EC 2.3.1.9). Catalysed by acetyl-CoA C-acetyltransferase: CPR_2170.
* Butanoyl-CoA <=> Crotonoyl-CoA. Butanoyl-CoA + FAD <=> FADH2 + Crotonoyl-CoA (R01175, EC 1.3.8.1). Catalysed by butyryl-CoA dehydrogenase: bcd.
* Acetoacetyl-CoA <=> Acetyl-CoA. 2 Acetyl-CoA <=> CoA + Acetoacetyl-CoA (R00238, EC 2.3.1.9). Catalysed by acetyl-CoA C-acetyltransferase: CPR_2170.
* Hexadecanoyl-[acp] => 3-Oxostearoyl-[acp]. Hexadecanoyl-[acp] + Malonyl-[acyl-carrier protein] <=> 3-Oxostearoyl-[acp] + Acyl-carrier protein + CO2 (R07762, EC 2.3.1.179). Catalysed by 3-oxoacyl-[acyl-carrier-protein] synthase II: fabF.
* 3-Oxostearoyl-[acp] => (3R)-3-Hydroxyoctadecanoyl-[acyl-carrier protein]. 3-Oxostearoyl-[acp] + NADPH + H+ <=> (3R)-3-Hydroxyoctadecanoyl-[acyl-carrier protein] + NADP+ (R07763, EC 1.1.1.100). Catalysed by 3-oxoacyl-[acyl-carrier protein] reductase: fabG.
* (3R)-3-Hydroxyoctadecanoyl-[acyl-carrier protein] => (2E)-Octadecenoyl-[acp]. (3R)-3-Hydroxyoctadecanoyl-[acyl-carrier protein] <=> (2E)-Octadecenoyl-[acp] + H2O (R07764, EC 2.3.1.-, 4.2.1.-). Catalysed by 3-hydroxyacyl-[acyl-carrier-protein] dehydratase: fabZ.

[Modules complete in this genome]
* Fatty acid biosynthesis, initiation (M00082)
* Fatty acid biosynthesis, elongation (M00083)
